GCF_019130895.1 (pascalaldo/bigg_models_data): Lysine biosynthesis
Organism: an organism or community that the file does not name
4 reactions and 3 genes.
The model file names no subsystems; reactions are grouped by the subsystem or pathway that their identifiers have in BiGG, VMH, KEGG or MetaCyc, so a group may be only a fragment of its pathway.

1. Dihydrodipicolinate reductase (NADH) reversible (DHDPRx_r), EC 1.3.1.26
   2,3-Dihydrodipicolinate + H+ + NADH => NAD+ + 2,3,4,5-Tetrahydrodipicolinate  (cytosol)
   Genes: CLOINNGCF_019130895_17145

2. L-2,3,4,5-tetrahydrodipicolinate N2-acetyltransferase (THPAT), EC 2.3.1.-, 2.3.1.89
   Acetyl-CoA + H2O + 2,3,4,5-Tetrahydrodipicolinate <=> CoA + N-Acetyl-L-2-amino-6-oxopimelate  (cytosol)
   Genes: CLOINNGCF_019130895_17140

3. E N-acetyl-L,L-diaminopimelate aminotransferase (ADAPAT), EC 2.6.1.-
   L-Glutamate + N-Acetyl-L-2-amino-6-oxopimelate <=> 2-Oxoglutarate + N6-Acetyl-LL-2,6-diaminoheptanedioate  (cytosol)

4. N-acetyl-L,L-diaminopimelate deacetylase (DAPDA), EC 3.5.1.47
   H2O + N6-Acetyl-LL-2,6-diaminoheptanedioate <=> LL-2,6-Diaminoheptanedioate + Acetate  (cytosol)
   Genes: CLOINNGCF_019130895_17170